A KEGG organism pathway
Organism: Colwellia sp. Arc7-D (Prokaryotes > Bacteria > other Gammaproteobacteria > Colwellia)
Derived from the reference map by orthology, which does not show that the pathway is active here.
Only part of this genome's gene assignments is listed here.

[Reactions]
- D-Xylulose <=> D-Xylulose 5-phosphate. ATP + D-Xylulose <=> ADP + D-Xylulose 5-phosphate (R01639, EC 2.7.1.17). Catalysed by xylulokinase: xylB (DBO93_05745).
- D-Glucose 1-phosphate => UDP-glucose. UTP + D-Glucose 1-phosphate <=> Diphosphate + UDP-glucose (R00289, EC 2.7.7.9). Catalysed by UTP--glucose-1-phosphate uridylyltransferase: galU (DBO93_03815).
- D-Mannonate <=> 2-Dehydro-3-deoxy-D-gluconate. D-Mannonate <=> 2-Dehydro-3-deoxy-D-gluconate + H2O (R05606, EC 4.2.1.8). Catalysed by mannonate dehydratase: uxuA (DBO93_13880).

This pathway is Pentose and glucuronate interconversions - Colwellia sp. Arc7-D.
KEGG pathway cola00040
Class: Metabolism > Carbohydrate metabolism
